Glycerophospholipid metabolism in an organism or community that the file does not name
Subsystem of SRR9206443.asm1 (Gibbons-Lab/2021_microbiome_course_data), a genome-scale metabolic model of an organism or community that the file does not name. It holds 110 reactions and 21 genes.
The model file names no subsystems; reactions are grouped by the subsystem or pathway that their identifiers have in BiGG, VMH, KEGG or MetaCyc, so a group may be only a fragment of its pathway.

reaction | equation | compartment | EC | gene rule | PMID
2-acyl-glycerophospho-ethanolamine acyltransferase (n-C14:0) | 2-Acyl-sn-glycero-3-phosphoethanolamine (n-C14:0) + ATP + Tetradecanoate (n-C14:0) => AMP + Phosphatidylethanolamine (ditetradecanoyl, n-C14:0) + Diphosphate | cytosol | - | k141_41_1 or k141_83_4 | -
2-acyl-glycerophospho-ethanolamine acyltransferase (n-C16:0) | 2-Acyl-sn-glycero-3-phosphoethanolamine (n-C16:0) + ATP + Hexadecanoate (n-C16:0) => AMP + Phosphatidylethanolamine (dihexadecanoyl, n-C16:0) + Diphosphate | cytosol | 2.3.1.40 | k141_41_1 or k141_83_4 | -
2-acyl-glycerophospho-ethanolamine acyltransferase (n-C18:0) | 2-Acyl-sn-glycero-3-phosphoethanolamine (n-C18:0) + ATP + Octadecanoate (n-C18:0) => AMP + Phosphatidylethanolamine (dioctadecanoyl, n-C18:0) + Diphosphate | cytosol | 2.3.1.40 | k141_41_1 or k141_83_4 | -
2-acyl-glycerophospho-ethanolamine acyltransferase (n-C18:1) | 2-Acyl-sn-glycero-3-phosphoethanolamine (n-C18:1) + ATP + Octadecenoate (n-C18:1) => AMP + Phosphatidylethanolamine (dioctadec-11-enoyl, n-C18:1) + Diphosphate | cytosol | - | k141_41_1 or k141_83_4 | -
2-acyl-glycerophospho-glycerol acyltransferase (n-C18:1) | 2-Acyl-sn-glycero-3-phosphoglycerol (n-C18:1) + ATP + Octadecenoate (n-C18:1) => AMP + Phosphatidylglycerol (dioctadec-11-enoyl, n-C18:1) + Diphosphate | cytosol | - | k141_41_1 or k141_83_4 | -
Acyl-(acyl carrier protein):phosphate acyltransferase (C12:0) | Dodecanoyl-ACP (n-C12:0ACP) + H+ + Phosphate => Acyl carrier protein + Dodecanoly-phosphate (n-C12:0) | cytosol | - | k141_18_54 | -
Acylphosphatase (C12:0) | Dodecanoly-phosphate (n-C12:0) + H2O => Dodecanoate (n-C12:0) + 2 H+ + Phosphate | cytosol | - | - | -
2-acyl-glycerophospho-ethanolamine acyltransferase (n-C12:0) | 2-Acyl-sn-glycero-3-phosphoethanolamine (n-C12:0) + ATP + Dodecanoate (n-C12:0) => AMP + Phosphatidylethanolamine (didodecanoyl, n-C12:0) + Diphosphate | cytosol | - | k141_41_1 or k141_83_4 | -
2-acyl-glycerophospho-glycerol acyltransferase (n-C12:0) | 2-Acyl-sn-glycero-3-phosphoglycerol (n-C12:0) + ATP + Dodecanoate (n-C12:0) => AMP + Phosphatidylglycerol (didodecanoyl, n-C12:0) + Diphosphate | cytosol | - | k141_41_1 or k141_83_4 | -
Acyl-(acyl carrier protein):phosphate acyltransferase (C14:1) | H+ + Phosphate + Cis-tetradec-7-enoyl-[acyl-carrier protein] (n-C14:1) => Acyl carrier protein + Tetradecanoyl-phosphate (n-C14:1) | cytosol | - | k141_18_54 | -
Acylphosphatase (C14:1) | H2O + Tetradecanoyl-phosphate (n-C14:1) => 2 H+ + Phosphate + Tetradecenoate (n-C14:1) | cytosol | - | - | -
2-acyl-glycerophospho-ethanolamine acyltransferase (n-C14:1) | 2-Acyl-sn-glycero-3-phosphoethanolamine (n-C14:1) + ATP + Tetradecenoate (n-C14:1) => AMP + Phosphatidylethanolamine (ditetradec-7-enoyl, n-C14:1) + Diphosphate | cytosol | - | k141_41_1 or k141_83_4 | -
2-acyl-glycerophospho-glycerol acyltransferase (n-C14:1) | 2-Acyl-sn-glycero-3-phosphoglycerol (n-C14:1) + ATP + Tetradecenoate (n-C14:1) => AMP + Phosphatidylglycerol (ditetradec-7-enoyl, n-C14:1) + Diphosphate | cytosol | - | k141_41_1 or k141_83_4 | -
Acyl-(acyl carrier protein):phosphate acyltransferase (C16:1) | H+ + Cis-hexadec-9-enoyl-[acyl-carrier protein] (n-C16:1) + Phosphate => Acyl carrier protein + Hexadecanoyl-phosphate (n-C16:1) | cytosol | - | k141_18_54 | -
Acylphosphatase (C16:1) | H2O + Hexadecanoyl-phosphate (n-C16:1) => 2 H+ + Hexadecenoate (n-C16:1) + Phosphate | cytosol | - | - | -
2-acyl-glycerophospho-ethanolamine acyltransferase (n-C16:1) | 2-Acyl-sn-glycero-3-phosphoethanolamine (n-C16:1) + ATP + Hexadecenoate (n-C16:1) => AMP + Phosphatidylethanolamine (dihexadec-9enoyl, n-C16:1) + Diphosphate | cytosol | - | k141_41_1 or k141_83_4 | -
2-acyl-glycerophospho-glycerol acyltransferase (n-C16:1) | 2-Acyl-sn-glycero-3-phosphoglycerol (n-C16:1) + ATP + Hexadecenoate (n-C16:1) => AMP + Phosphatidylglycerol (dihexadec-9-enoyl, n-C16:1) + Diphosphate | cytosol | - | k141_41_1 or k141_83_4 | -
Glycerol 3 phosphate dehydrogenase  NAD | Dihydroxyacetone phosphate + H+ + NADH <=> Glycerol 3-phosphate + NAD+ | cytosol | 1.1.1.8, 1.1.1.94 | k141_100_3 | -
Glycerol-3-phosphate acyltransferase (C12:0) | Dodecanoyl-ACP (n-C12:0ACP) + Glycerol 3-phosphate => 1-dodecanoyl-sn-glycerol 3-phosphate + Acyl carrier protein | cytosol | 2.3.1.15 | k141_18_54 | -
1-tetradecanoyl-sn-glycerol 3-phosphate O-acyltransferase (n-C12:0) | 1-dodecanoyl-sn-glycerol 3-phosphate + Dodecanoyl-ACP (n-C12:0ACP) => Acyl carrier protein + 1,2-didodecanoyl-sn-glycerol 3-phosphate | cytosol | 2.3.1.51 | k141_147_8 or k141_89_34 | -
CDP-diacylglycerol synthetase (n-C12:0) | CTP + H+ + 1,2-didodecanoyl-sn-glycerol 3-phosphate => CDP-1,2-didodecanoylglycerol + Diphosphate | cytosol | 2.7.7.41 | k141_147_9 or k141_164_52 | -
Phosphatidylglycerol synthase (n-C12:0) | CDP-1,2-didodecanoylglycerol + Glycerol 3-phosphate => CMP + H+ + Phosphatidylglycerophosphate (didodecanoyl, n-C12:0) | cytosol | 2.7.8.5 | k141_195_21 | -
Phosphatidylglycerol phosphate phosphatase (n-C14:0) | H2O + Phosphatidylglycerophosphate (didodecanoyl, n-C12:0) => Phosphatidylglycerol (didodecanoyl, n-C12:0) + Phosphate | cytosol | 3.1.3.27 | k141_118_14 or k141_169_28 | -
Phosphatidylserine syntase (n-C12:0) | CDP-1,2-didodecanoylglycerol + L-Serine => CMP + H+ + Phosphatidylserine (didodecanoyl, n-C12:0) | cytosol | 2.7.8.8 | k141_194_74 | -
Phosphatidylserine decarboxylase (n-C12:0) | H+ + Phosphatidylserine (didodecanoyl, n-C12:0) => CO2 + Phosphatidylethanolamine (didodecanoyl, n-C12:0) | cytosol | 4.1.1.65 | k141_194_73 | -
Phosphatidate phosphatase (n-C12:0) | H2O + 1,2-didodecanoyl-sn-glycerol 3-phosphate => 1,2-Diacyl-sn-glycerol (didodecanoyl, n-C12:0) + Phosphate | cytosol | - | k141_169_28 | -
Diacylglycerol kinase (n-C12:0) | 1,2-Diacyl-sn-glycerol (didodecanoyl, n-C12:0) + ATP => ADP + H+ + 1,2-didodecanoyl-sn-glycerol 3-phosphate | cytosol | - | - | -
Glycerol-3-phosphate acyltransferase (C14:1) | Glycerol 3-phosphate + Cis-tetradec-7-enoyl-[acyl-carrier protein] (n-C14:1) => 1-tetradec-7-enoyl-sn-glycerol 3-phosphate + Acyl carrier protein | cytosol | 2.3.1.15 | k141_18_54 | -
1-tetradec-7-enoyl-sn-glycerol 3-phosphate O-acyltransferase (n-C14:1) | 1-tetradec-7-enoyl-sn-glycerol 3-phosphate + Cis-tetradec-7-enoyl-[acyl-carrier protein] (n-C14:1) => Acyl carrier protein + 1,2-ditetradec-7-enoyl-sn-glycerol 3-phosphate | cytosol | 2.3.1.51 | k141_89_34 | -
CDP-diacylglycerol synthetase (n-C14:1) | CTP + H+ + 1,2-ditetradec-7-enoyl-sn-glycerol 3-phosphate => CDP-1,2-ditetradec-7-enoylglycerol + Diphosphate | cytosol | 2.7.7.41 | k141_147_9 or k141_164_52 | -
Phosphatidylglycerol synthase (n-C14:1) | CDP-1,2-ditetradec-7-enoylglycerol + Glycerol 3-phosphate => CMP + H+ + Phosphatidylglycerophosphate (ditetradec-7-enoyl, n-C14:1) | cytosol | - | k141_195_21 | -
Phosphatidylglycerol phosphate phosphatase (n-C14:1) | H2O + Phosphatidylglycerophosphate (ditetradec-7-enoyl, n-C14:1) => Phosphatidylglycerol (ditetradec-7-enoyl, n-C14:1) + Phosphate | cytosol | - | k141_118_14 or k141_169_28 | -
Phosphatidylserine syntase (n-C14:1) | CDP-1,2-ditetradec-7-enoylglycerol + L-Serine => CMP + H+ + Phosphatidylserine (ditetradec-7-enoyl, n-C14:1) | cytosol | - | k141_194_74 | -
Phosphatidylserine decarboxylase (n-C14:1) | H+ + Phosphatidylserine (ditetradec-7-enoyl, n-C14:1) => CO2 + Phosphatidylethanolamine (ditetradec-7-enoyl, n-C14:1) | cytosol | - | k141_194_73 | -
Phosphatidate phosphatase (n-C14:1) | H2O + 1,2-ditetradec-7-enoyl-sn-glycerol 3-phosphate => 1,2-Diacyl-sn-glycerol (ditetradec-7-enoyl, n-C14:1) + Phosphate | cytosol | - | k141_169_28 | -
Diacylglycerol kinase (n-C14:1) | 1,2-Diacyl-sn-glycerol (ditetradec-7-enoyl, n-C14:1) + ATP => ADP + H+ + 1,2-ditetradec-7-enoyl-sn-glycerol 3-phosphate | cytosol | - | - | -
Glycerol-3-phosphate acyltransferase (C16:1) | Glycerol 3-phosphate + Cis-hexadec-9-enoyl-[acyl-carrier protein] (n-C16:1) => 1-hexadec-9-enoyl-sn-glycerol 3-phosphate + Acyl carrier protein | cytosol | 2.3.1.15 | k141_18_54 | -
1-hexadec-7-enoyl-sn-glycerol 3-phosphate O-acyltransferase (n-C16:1) | 1-hexadec-9-enoyl-sn-glycerol 3-phosphate + Cis-hexadec-9-enoyl-[acyl-carrier protein] (n-C16:1) => Acyl carrier protein + 1,2-dihexadec-9-enoyl-sn-glycerol 3-phosphate | cytosol | 2.3.1.51 | k141_147_8 or k141_89_34 | -
CDP-diacylglycerol synthetase (n-C16:1) | CTP + H+ + 1,2-dihexadec-9-enoyl-sn-glycerol 3-phosphate => CDP-1,2-dihexadec-9-enoylglycerol + Diphosphate | cytosol | 2.7.7.41 | k141_147_9 or k141_164_52 | -
Phosphatidylglycerol synthase (n-C16:1) | CDP-1,2-dihexadec-9-enoylglycerol + Glycerol 3-phosphate => CMP + H+ + Phosphatidylglycerophosphate (dihexadec-9-enoyl, n-C16:1) | cytosol | 2.7.8.5 | k141_195_21 | -
Phosphatidylglycerol phosphate phosphatase (n-C16:1) | H2O + Phosphatidylglycerophosphate (dihexadec-9-enoyl, n-C16:1) => Phosphatidylglycerol (dihexadec-9-enoyl, n-C16:1) + Phosphate | cytosol | 3.1.3.27 | k141_118_14 or k141_169_28 | -
Phosphatidylserine syntase (n-C16:1) | CDP-1,2-dihexadec-9-enoylglycerol + L-Serine => CMP + H+ + Phosphatidylserine (dihexadec-9-enoyl, n-C16:1) | cytosol | 2.7.8.8 | k141_194_74 | -
Phosphatidylserine decarboxylase (n-C16:1) | H+ + Phosphatidylserine (dihexadec-9-enoyl, n-C16:1) => CO2 + Phosphatidylethanolamine (dihexadec-9enoyl, n-C16:1) | cytosol | 4.1.1.65 | k141_194_73 | -
Phosphatidate phosphatase (n-C16:1) | H2O + 1,2-dihexadec-9-enoyl-sn-glycerol 3-phosphate => 1,2-Diacyl-sn-glycerol (dihexadec-9-enoyl, n-C16:1) + Phosphate | cytosol | - | k141_169_28 | -
Diacylglycerol kinase (n-C16:1) | 1,2-Diacyl-sn-glycerol (dihexadec-9-enoyl, n-C16:1) + ATP => ADP + H+ + 1,2-dihexadec-9-enoyl-sn-glycerol 3-phosphate | cytosol | - | - | -
Phosphatidylglycerol synthase (n-C14:0) | CDP-1,2-ditetradecanoylglycerol + Glycerol 3-phosphate => CMP + H+ + Phosphatidylglycerophosphate (ditetradecanoyl, n-C14:0) | cytosol | - | k141_195_21 | -
Phosphatidylglycerol phosphate phosphatase (n-C14:0) | H2O + Phosphatidylglycerophosphate (ditetradecanoyl, n-C14:0) => Phosphatidylglycerol (ditetradecanoyl, n-C14:0) + Phosphate | cytosol | - | k141_118_14 or k141_169_28 | -
Phosphatidylglycerol synthase (n-C16:0) | CDP-1,2-dihexadecanoylglycerol + Glycerol 3-phosphate => CMP + H+ + Phosphatidylglycerophosphate (dihexadecanoyl, n-C16:0) | cytosol | 2.7.8.5 | k141_118_12 or k141_195_21 | -
Phosphatidylglycerol phosphate phosphatase (n-C16:0) | H2O + Phosphatidylglycerophosphate (dihexadecanoyl, n-C16:0) => Phosphatidylglycerol (dihexadecanoyl, n-C16:0) + Phosphate | cytosol | 3.1.3.27 | k141_118_14 or k141_169_28 | -
Cardiolipin synthase (n-C16:0) | 2 Phosphatidylglycerol (dihexadecanoyl, n-C16:0) <=> Cardiolipin (tetrahexadecanoyl, n-C16:0) + Glycerol | cytosol | - | k141_164_80 | -
Phosphatidylglycerol synthase (n-C18:0) | CDP-1,2-dioctadecanoylglycerol + Glycerol 3-phosphate => CMP + H+ + Phosphatidylglycerophosphate (dioctadecanoyl, n-C18:0) | cytosol | 2.7.8.5 | k141_195_21 | -
Phosphatidylglycerol phosphate phosphatase (n-C18:0) | H2O + Phosphatidylglycerophosphate (dioctadecanoyl, n-C18:0) => Phosphatidylglycerol (dioctadecanoyl, n-C18:0) + Phosphate | cytosol | 3.1.3.27 | k141_118_14 or k141_169_28 | -
Phosphatidylglycerol synthase (n-C18:1) | CDP-1,2-dioctadec-11-enoylglycerol + Glycerol 3-phosphate => CMP + H+ + Phosphatidylglycerophosphate (dioctadec-11-enoyl, n-C18:1) | cytosol | 2.7.8.5 | k141_195_21 | -
Phosphatidylglycerol phosphate phosphatase (n-C18:1) | H2O + Phosphatidylglycerophosphate (dioctadec-11-enoyl, n-C18:1) => Phosphatidylglycerol (dioctadec-11-enoyl, n-C18:1) + Phosphate | cytosol | 3.1.3.27 | k141_118_14 or k141_169_28 | -
Glycerophosphodiester phosphodiesterase (Glycerophosphoglycerol) | Glycerophosphoglycerol + H2O => Glycerol 3-phosphate + Glycerol + H+ | cytosol | 3.1.4.46 | k141_50_3 or k141_89_157 or k141_89_158 | -
Lysophospholipase L2 (2-acylglycerophosphoethanolamine, n-C12:0) | 2-Acyl-sn-glycero-3-phosphoethanolamine (n-C12:0) + H2O => Dodecanoate (n-C12:0) + Sn-Glycero-3-phosphoethanolamine + H+ | cytosol | - | - | -
Glycerophosphodiester phosphodiesterase (Glycerophosphoethanolamine) | Sn-Glycero-3-phosphoethanolamine + H2O => Ethanolamine + Glycerol 3-phosphate + H+ | cytosol | 3.1.4.2, 3.1.4.46 | k141_50_3 or k141_89_157 or k141_89_158 or k141_89_69 | -
Lysophospholipase L2 (2-acylglycerophosphoethanolamine, n-C14:1) | 2-Acyl-sn-glycero-3-phosphoethanolamine (n-C14:1) + H2O => Sn-Glycero-3-phosphoethanolamine + H+ + Tetradecenoate (n-C14:1) | cytosol | - | - | -
Lysophospholipase L2 (2-acylglycerophosphoethanolamine, n-C16:1) | 2-Acyl-sn-glycero-3-phosphoethanolamine (n-C16:1) + H2O => Sn-Glycero-3-phosphoethanolamine + H+ + Hexadecenoate (n-C16:1) | cytosol | - | - | -
Phosphatidylglycerol phosphate phosphatase (periplasm, n-C14:0) | H2O + Phosphatidylglycerophosphate (didodecanoyl, n-C12:0) => Phosphatidylglycerol (didodecanoyl, n-C12:0) + Phosphate | periplasm | 3.1.3.27 | k141_118_14 or k141_169_28 | -
Cardiolipin synthase (periplasmic, n-C12:0) | 2 Phosphatidylglycerol (didodecanoyl, n-C12:0) <=> Cardiolipin (tetradodecanoyl, n-C12:0) + Glycerol | periplasm | - | k141_164_80 or k141_180_59 or k141_195_67 | -
Cardiolipin hydrolase (periplasm, n-C12:0) | Cardiolipin (tetradodecanoyl, n-C12:0) + H2O => H+ + 1,2-didodecanoyl-sn-glycerol 3-phosphate + Phosphatidylglycerol (didodecanoyl, n-C12:0) | periplasm | - | - | -
Phosphatidate phosphatase (periplasmic, n-C12:0) | H2O + 1,2-didodecanoyl-sn-glycerol 3-phosphate => 1,2-Diacyl-sn-glycerol (didodecanoyl, n-C12:0) + Phosphate | periplasm | - | k141_169_28 | -
Phospholipase A1 (phosphatidylglycerol, n-C12:0) (periplasm) | H2O + Phosphatidylglycerol (didodecanoyl, n-C12:0) => 2-Acyl-sn-glycero-3-phosphoglycerol (n-C12:0) + Dodecanoate (n-C12:0) + H+ | periplasm | - | - | -
Cardiolipin synthase (periplasmic, n-C14:0) | 2 Phosphatidylglycerol (ditetradecanoyl, n-C14:0) <=> Cardiolipin (tetratetradecanoyl, n-C14:0) + Glycerol | periplasm | - | k141_164_80 or k141_180_59 or k141_195_67 | -
Cardiolipin hydrolase (periplasm, n-C14:0) | Cardiolipin (tetratetradecanoyl, n-C14:0) + H2O => H+ + 1,2-ditetradecanoyl-sn-glycerol 3-phosphate + Phosphatidylglycerol (ditetradecanoyl, n-C14:0) | periplasm | - | - | -
Phosphatidate phosphatase (periplasmic, n-C14:0) | H2O + 1,2-ditetradecanoyl-sn-glycerol 3-phosphate => 1,2-Diacyl-sn-glycerol (ditetradecanoyl, n-C14:0) + Phosphate | periplasm | - | k141_169_28 | -
Cardiolipin synthase (periplasmic, n-C14:1) | 2 Phosphatidylglycerol (ditetradec-7-enoyl, n-C14:1) <=> Cardiolipin (tetratetradec-7-enoyl, n-C14:1) + Glycerol | periplasm | - | k141_164_80 or k141_180_59 or k141_195_67 | -
Cardiolipin hydrolase (periplasm, n-C14:1) | Cardiolipin (tetratetradec-7-enoyl, n-C14:1) + H2O => H+ + 1,2-ditetradec-7-enoyl-sn-glycerol 3-phosphate + Phosphatidylglycerol (ditetradec-7-enoyl, n-C14:1) | periplasm | - | - | -
Phosphatidate phosphatase (periplasmic, n-C14:1) | H2O + 1,2-ditetradec-7-enoyl-sn-glycerol 3-phosphate => 1,2-Diacyl-sn-glycerol (ditetradec-7-enoyl, n-C14:1) + Phosphate | periplasm | - | k141_169_28 | -
Phospholipase A1 (phosphatidylglycerol, n-C14:1) (periplasm) | H2O + Phosphatidylglycerol (ditetradec-7-enoyl, n-C14:1) => 2-Acyl-sn-glycero-3-phosphoglycerol (n-C14:1) + H+ + Tetradecenoate (n-C14:1) | periplasm | - | - | -
Cardiolipin synthase (periplasmic, n-C16:0) | 2 Phosphatidylglycerol (dihexadecanoyl, n-C16:0) <=> Cardiolipin (tetrahexadecanoyl, n-C16:0) + Glycerol | periplasm | - | k141_164_80 or k141_180_59 or k141_195_67 | -
Cardiolipin hydrolase (periplasm, n-C16:0) | Cardiolipin (tetrahexadecanoyl, n-C16:0) + H2O => H+ + 1,2-dihexadecanoyl-sn-glycerol 3-phosphate + Phosphatidylglycerol (dihexadecanoyl, n-C16:0) | periplasm | - | - | -
Phosphatidate phosphatase (periplasmic, n-C16:0) | H2O + 1,2-dihexadecanoyl-sn-glycerol 3-phosphate => 1,2-Diacyl-sn-glycerol (dihexadecanoyl, n-C16:0) + Phosphate | periplasm | 3.1.3.4 | k141_169_28 | -
Cardiolipin synthase (periplasmic, n-C16:1) | 2 Phosphatidylglycerol (dihexadec-9-enoyl, n-C16:1) <=> Cardiolipin (tetrahexadec-9-enoyl, n-C16:1) + Glycerol | periplasm | - | k141_164_80 or k141_180_59 or k141_195_67 | -
Cardiolipin hydrolase (periplasm, n-C16:1) | Cardiolipin (tetrahexadec-9-enoyl, n-C16:1) + H2O => H+ + 1,2-dihexadec-9-enoyl-sn-glycerol 3-phosphate + Phosphatidylglycerol (dihexadec-9-enoyl, n-C16:1) | periplasm | - | - | -
Phosphatidate phosphatase (periplasmic, n-C16:1) | H2O + 1,2-dihexadec-9-enoyl-sn-glycerol 3-phosphate => 1,2-Diacyl-sn-glycerol (dihexadec-9-enoyl, n-C16:1) + Phosphate | periplasm | - | k141_169_28 | -
Phospholipase A1 (phosphatidylglycerol, n-C16:1) (periplasm) | H2O + Phosphatidylglycerol (dihexadec-9-enoyl, n-C16:1) => 2-Acyl-sn-glycero-3-phosphoglycerol (n-C16:1) + H+ + Hexadecenoate (n-C16:1) | periplasm | - | - | -
Cardiolipin synthase (periplasmic, n-C18:0) | 2 Phosphatidylglycerol (dioctadecanoyl, n-C18:0) <=> Cardiolipin (tetraoctadecanoyl, n-C18:0) + Glycerol | periplasm | - | k141_164_80 or k141_180_59 or k141_195_67 | -
Cardiolipin hydrolase (periplasm, n-C18:0) | Cardiolipin (tetraoctadecanoyl, n-C18:0) + H2O => H+ + 1,2-dioctadecanoyl-sn-glycerol 3-phosphate + Phosphatidylglycerol (dioctadecanoyl, n-C18:0) | periplasm | - | - | -
Phosphatidate phosphatase (periplasmic, n-C18:0) | H2O + 1,2-dioctadecanoyl-sn-glycerol 3-phosphate => 1,2-Diacyl-sn-glycerol (dioctadecanoyl, n-C18:0) + Phosphate | periplasm | - | k141_169_28 | -
Cardiolipin synthase (periplasmic, n-C18:1) | 2 Phosphatidylglycerol (dioctadec-11-enoyl, n-C18:1) <=> Cardiolipin (tetraoctadec-11-enoyl, n-C18:1) + Glycerol | periplasm | - | k141_164_80 or k141_180_59 or k141_195_67 | -
Cardiolipin hydrolase (periplasm, n-C18:1) | Cardiolipin (tetraoctadec-11-enoyl, n-C18:1) + H2O => H+ + 1,2-dioctadec-11-enoyl-sn-glycerol 3-phosphate + Phosphatidylglycerol (dioctadec-11-enoyl, n-C18:1) | periplasm | - | - | -
Phosphatidate phosphatase (periplasmic, n-C18:1) | H2O + 1,2-dioctadec-11-enoyl-sn-glycerol 3-phosphate => 1,2-Diacyl-sn-glycerol (dioctadec-11-enoyl, n-C18:1) + Phosphate | periplasm | - | k141_169_28 | -
Phospholipase A1  phosphatidylglycerol  n C181   periplasm | H2O + Phosphatidylglycerol (dioctadec-11-enoyl, n-C18:1) => 2-Acyl-sn-glycero-3-phosphoglycerol (n-C18:1) + H+ + Vaccenic acid | periplasm | - | - | -
Phosphatidylglycerol phosphate phosphatase (periplasm, n-C14:0) | H2O + Phosphatidylglycerophosphate (ditetradecanoyl, n-C14:0) => Phosphatidylglycerol (ditetradecanoyl, n-C14:0) + Phosphate | periplasm | - | k141_118_14 or k141_169_28 | -
Phosphatidylglycerol phosphate phosphatase (periplasm, n-C14:1) | H2O + Phosphatidylglycerophosphate (ditetradec-7-enoyl, n-C14:1) => Phosphatidylglycerol (ditetradec-7-enoyl, n-C14:1) + Phosphate | periplasm | - | k141_118_14 or k141_169_28 | -
Phosphatidylglycerol phosphate phosphatase (periplasm, n-C16:0) | H2O + Phosphatidylglycerophosphate (dihexadecanoyl, n-C16:0) => Phosphatidylglycerol (dihexadecanoyl, n-C16:0) + Phosphate | periplasm | 3.1.3.27 | k141_118_14 or k141_169_28 | -
Phosphatidylglycerol phosphate phosphatase (periplasm, n-C16:1) | H2O + Phosphatidylglycerophosphate (dihexadec-9-enoyl, n-C16:1) => Phosphatidylglycerol (dihexadec-9-enoyl, n-C16:1) + Phosphate | periplasm | 3.1.3.27 | k141_118_14 or k141_169_28 | -
Phosphatidylglycerol phosphate phosphatase (periplasm, n-C18:0) | H2O + Phosphatidylglycerophosphate (dioctadecanoyl, n-C18:0) => Phosphatidylglycerol (dioctadecanoyl, n-C18:0) + Phosphate | periplasm | 3.1.3.27 | k141_118_14 or k141_169_28 | -
Phosphatidylglycerol phosphate phosphatase (periplasm, n-C18:1) | H2O + Phosphatidylglycerophosphate (dioctadec-11-enoyl, n-C18:1) => Phosphatidylglycerol (dioctadec-11-enoyl, n-C18:1) + Phosphate | periplasm | 3.1.3.27 | k141_118_14 or k141_169_28 | -
Phospholipase A1 (phosphatidylethanolamine, n-C12:0) (periplasm) | H2O + Phosphatidylethanolamine (didodecanoyl, n-C12:0) => 2-Acyl-sn-glycero-3-phosphoethanolamine (n-C12:0) + Dodecanoate (n-C12:0) + H+ | periplasm | - | - | -
Phospholipase A1 (phosphatidylethanolamine, n-C14:0) (periplasm) | H2O + Phosphatidylethanolamine (ditetradecanoyl, n-C14:0) => 2-Acyl-sn-glycero-3-phosphoethanolamine (n-C14:0) + H+ + Tetradecanoate (n-C14:0) | periplasm | - | - | -
Phospholipase A1 (phosphatidylethanolamine, n-C14:1) (periplasm) | H2O + Phosphatidylethanolamine (ditetradec-7-enoyl, n-C14:1) => 2-Acyl-sn-glycero-3-phosphoethanolamine (n-C14:1) + H+ + Tetradecenoate (n-C14:1) | periplasm | - | - | -
Phospholipase A1 (phosphatidylethanolamine, n-C16:0) (periplasm) | H2O + Phosphatidylethanolamine (dihexadecanoyl, n-C16:0) => 2-Acyl-sn-glycero-3-phosphoethanolamine (n-C16:0) + H+ + Hexadecanoate (n-C16:0) | periplasm | 3.1.1.32 | - | -
Phospholipase A1 (phosphatidylethanolamine, n-C16:1) (periplasm) | H2O + Phosphatidylethanolamine (dihexadec-9enoyl, n-C16:1) => 2-Acyl-sn-glycero-3-phosphoethanolamine (n-C16:1) + H+ + Hexadecenoate (n-C16:1) | periplasm | - | - | -
Phospholipase A1 (phosphatidylethanolamine, n-C18:0) (periplasm) | H2O + Phosphatidylethanolamine (dioctadecanoyl, n-C18:0) => 2-Acyl-sn-glycero-3-phosphoethanolamine (n-C18:0) + H+ + Octadecanoate (n-C18:0) | periplasm | 3.1.1.32 | - | -
Phospholipase A1 (phosphatidylethanolamine, n-C18:1) (periplasm) | H2O + Phosphatidylethanolamine (dioctadec-11-enoyl, n-C18:1) => 2-Acyl-sn-glycero-3-phosphoethanolamine (n-C18:1) + H+ + Octadecenoate (n-C18:1) | periplasm | - | - | -
Diacylglycerol kinase (n-C14:0) | 1,2-Diacyl-sn-glycerol (ditetradecanoyl, n-C14:0) + ATP => ADP + H+ + 1,2-ditetradecanoyl-sn-glycerol 3-phosphate | cytosol | - | - | -
CDP-diacylglycerol synthetase (n-C14:0) | CTP + H+ + 1,2-ditetradecanoyl-sn-glycerol 3-phosphate => CDP-1,2-ditetradecanoylglycerol + Diphosphate | cytosol | 2.7.7.41 | k141_147_9 or k141_164_52 | -
Phosphatidate phosphatase (n-C14:0) | H2O + 1,2-ditetradecanoyl-sn-glycerol 3-phosphate => 1,2-Diacyl-sn-glycerol (ditetradecanoyl, n-C14:0) + Phosphate | cytosol | - | k141_169_28 | -
Diacylglycerol kinase (n-C16:0) | 1,2-Diacyl-sn-glycerol (dihexadecanoyl, n-C16:0) + ATP => ADP + H+ + 1,2-dihexadecanoyl-sn-glycerol 3-phosphate | cytosol | 2.7.1.107 | - | -
CDP-diacylglycerol synthetase (n-C16:0) | CTP + H+ + 1,2-dihexadecanoyl-sn-glycerol 3-phosphate => CDP-1,2-dihexadecanoylglycerol + Diphosphate | cytosol | 2.7.7.41 | k141_147_9 or k141_164_52 | -
Phosphatidate phosphatase (n-C16:0) | H2O + 1,2-dihexadecanoyl-sn-glycerol 3-phosphate => 1,2-Diacyl-sn-glycerol (dihexadecanoyl, n-C16:0) + Phosphate | cytosol | 3.1.3.4 | k141_169_28 | -
Diacylglycerol kinase (n-C18:0) | 1,2-Diacyl-sn-glycerol (dioctadecanoyl, n-C18:0) + ATP => ADP + H+ + 1,2-dioctadecanoyl-sn-glycerol 3-phosphate | cytosol | - | - | -
CDP-diacylglycerol synthetase (n-C18:0) | CTP + H+ + 1,2-dioctadecanoyl-sn-glycerol 3-phosphate => CDP-1,2-dioctadecanoylglycerol + Diphosphate | cytosol | 2.7.7.41 | k141_147_9 or k141_164_52 | -
Phosphatidate phosphatase (n-C18:0) | H2O + 1,2-dioctadecanoyl-sn-glycerol 3-phosphate => 1,2-Diacyl-sn-glycerol (dioctadecanoyl, n-C18:0) + Phosphate | cytosol | - | k141_169_28 | -
Diacylglycerol kinase (n-C18:1) | 1,2-Diacyl-sn-glycerol (dioctadec-11-enoyl, n-C18:1) + ATP => ADP + H+ + 1,2-dioctadec-11-enoyl-sn-glycerol 3-phosphate | cytosol | - | - | -
CDP-diacylglycerol synthetase (n-C18:1) | CTP + H+ + 1,2-dioctadec-11-enoyl-sn-glycerol 3-phosphate => CDP-1,2-dioctadec-11-enoylglycerol + Diphosphate | cytosol | 2.7.7.41 | k141_147_9 or k141_164_52 | -
Phosphatidate phosphatase (n-C18:1) | H2O + 1,2-dioctadec-11-enoyl-sn-glycerol 3-phosphate => 1,2-Diacyl-sn-glycerol (dioctadec-11-enoyl, n-C18:1) + Phosphate | cytosol | - | k141_169_28 | -

Genes: k141_41_1, k141_83_4, k141_18_54, k141_147_8, k141_89_34, k141_164_80, k141_180_59, k141_195_67, k141_147_9, k141_164_52, k141_100_3, k141_50_3, k141_89_157, k141_89_158, k141_89_69, k141_169_28, k141_118_14, k141_195_21, k141_118_12, k141_194_73, k141_194_74